Fatty acid biosynthesis in Gardnerella vaginalis
Subsystem of 2702.492 (emmamglass/bacterialvaginosis_interactions), a genome-scale metabolic model of Gardnerella vaginalis. It holds 33 reactions and 5 genes.
The model file names no subsystems; reactions are grouped by the subsystem or pathway that their identifiers have in BiGG, VMH, KEGG or MetaCyc, so a group may be only a fragment of its pathway.
Gene identifiers with a prefix, such as gva:HMPREF0424_0949, appear to be sequence matches in KEGG and can belong to other species.

1. Acyl-Coenzyme A Ligase (rxn37337_c), EC 6.2.1.3
   Palmitate + ATP + CoA -> Palmitoyl-CoA + PPi + AMP + H+  (cytosol)
   Genes: gva:HMPREF0424_0949 or gva:HMPREF0424_0860 or gva:HMPREF0424_0812

2. 3-Oxo-Dodecanoyl-[Acyl-Carrier Protein] Reductase (rxn38489_c), EC 1.1.1.100, 2.3.1.85, 2.3.1.86
   D-3-Hydroxydodecanoyl-[acp] + NADP <-> 3-oxododecanoyl-acp + NADPH  (cytosol)
   Genes: gva:HMPREF0424_1197

3. 3-oxo-dodecanoyl-[acyl-carrier protein] synthase (rxn38487_c), EC 2.3.1.179, 2.3.1.180, 2.3.1.41
   Decanoyl-ACP + Malonyl-acyl-carrierprotein- <-> CO2 + 3-oxododecanoyl-acp + ACP  (cytosol)
   Genes: gva:HMPREF0424_1197

4. 3-oxoacyl-[acyl-carrier-protein] synthase (rxn31276_c), EC 2.3.1.179, 2.3.1.180, 2.3.1.41
   Myristoyl-ACP + Malonyl-acyl-carrierprotein- <-> 3-oxohexadecanoyl-acp + CO2 + ACP  (cytosol)
   Genes: gva:HMPREF0424_1197

5. (3R)-3-Hydroxypalmitoyl-[acyl-carrier-protein]:NADP+ oxidoreductase (rxn31257_c), EC 1.1.1.100, 2.3.1.85, 2.3.1.86
   R-3-hydroxypalmitoyl-acyl-carrierprotein- + NADP + 2 H+ <-> NADPH + 3-oxohexadecanoyl-acp  (cytosol)
   Genes: gva:HMPREF0424_1197

6. Acetoacetyl-[Acyl-Carrier Protein] Synthase (rxn37965_c), EC 2.3.1.179, 2.3.1.180, 2.3.1.41
   Acetyl-ACP + Malonyl-acyl-carrierprotein- <-> Acetoacetyl-ACP + CO2 + ACP  (cytosol)
   Genes: gva:HMPREF0424_1197

7. (3R)-3-Hydroxybutanoyl-[acyl-carrier protein]:NADP+ oxidoreductase (rxn31254_c), EC 1.1.1.100, 2.3.1.85, 2.3.1.86
   (R)-3-Hydroxybutanoyl-[acyl-carrier protein] + NADP <-> NADPH + Acetoacetyl-ACP  (cytosol)
   Genes: gva:HMPREF0424_1197

8. 3-Oxoacyl-[Acyl-Carrier-Protein] Synthase Homolog (rxn30096_c), EC 2.3.1.-, 2.3.1.179, 2.3.1.41
   hexadecanoyl-acp + H+ + Malonyl-acyl-carrierprotein- <-> 3-Oxostearoyl-[acp] + CO2 + ACP  (cytosol)
   Genes: gva:HMPREF0424_1197

9. Beta-Ketoacyl-Acp Synthetase (rxn38490_c), EC 2.3.1.179, 2.3.1.180, 2.3.1.41
   Dodecanoyl-ACP + Malonyl-acyl-carrierprotein- <-> CO2 + 3-oxotetradecanoyl-acp + ACP  (cytosol)
   Genes: gva:HMPREF0424_1197

10. 3-Oxo-Meristoyl-[Acyl-Carrier Protein] Reductase (rxn38492_c), EC 1.1.1.100, 2.3.1.85, 2.3.1.86
   HMA + NADP <-> 3-oxotetradecanoyl-acp + NADPH  (cytosol)
   Genes: gva:HMPREF0424_1197

11. FabD (rxn30156_c), EC 2.3.1.39, 2.3.1.85, 2.3.1.86
   Malonyl-CoA + H+ + ACP <-> CoA + Malonyl-acyl-carrierprotein-  (cytosol)
   Genes: gva:HMPREF0424_1197

12. 3-oxo-decanoyl-[acyl-carrier protein] synthase (rxn38486_c), EC 2.3.1.179, 2.3.1.180, 2.3.1.41
   Octanoyl-ACP + Malonyl-acyl-carrierprotein- <-> 3-oxodecanoyl-acp + CO2 + ACP  (cytosol)
   Genes: gva:HMPREF0424_1197

13. (3R)-3-Hydroxydecanoyl-[acyl-carrier-protein]:NADP+ oxidoreductase (rxn31255_c), EC 1.1.1.100, 2.3.1.85, 2.3.1.86
   (R)-3-Hydroxydecanoyl-[acyl-carrier protein] + NADP <-> NADPH + H+ + 3-oxodecanoyl-acp  (cytosol)
   Genes: gva:HMPREF0424_1197

14. 3-oxoacyl-[acyl-carrier-protein] synthase III, beta-ketoacyl-ACP synthase III / 3-ketoacyl-acyl carrier protein synthase III (KAS III) (rxn31225_c), EC 2.3.1.179, 2.3.1.180, 2.3.1.38
   Acetyl-CoA + ACP <-> CoA + Acetyl-ACP  (cytosol)
   Genes: gva:HMPREF0424_1197

15. 3-oxo-hexanoyl-[acyl-carrier protein] synthase (rxn38482_c), EC 2.3.1.179, 2.3.1.180, 2.3.1.41
   Butyryl-ACP + Malonyl-acyl-carrierprotein- <-> 3-Oxohexanoyl-[acp] + CO2 + ACP  (cytosol)
   Genes: gva:HMPREF0424_1197

16. 3-Hydroxyhexanoyl-[Acyl-Carrier Protein] Reductase (rxn38484_c), EC 1.1.1.100, 2.3.1.85, 2.3.1.86
   NADP + D-3-Hydroxyhexanoyl-[acp] <-> NADPH + 3-Oxohexanoyl-[acp]  (cytosol)
   Genes: gva:HMPREF0424_1197

17. 3-oxo-octanoyl-[acyl-carrier protein] synthase (rxn38485_c), EC 2.3.1.179, 2.3.1.180, 2.3.1.41
   H+ + Hexanoyl-ACP + Malonyl-acyl-carrierprotein- <-> CO2 + 3-oxooctanoyl-acp + ACP  (cytosol)
   Genes: gva:HMPREF0424_1197

18. (3R)-3-Hydroxyoctanoyl-[acyl-carrier-protein]:NADP+ oxidoreductase (rxn31256_c), EC 1.1.1.100, 2.3.1.85, 2.3.1.86
   (R)-3-Hydroxyoctanoyl-[acyl-carrier protein] + NADP <-> 3-oxooctanoyl-acp + NADPH + H+  (cytosol)
   Genes: gva:HMPREF0424_1197

19. Trans Dodec-2-Enoyl-[Acp] Reductase (rxn25749_c), EC 1.3.1.9, 2.3.1.86
   Dodecanoyl-ACP + NAD <-> (2E)-Dodecenoyl-[acp] + NADH + 2 H+  (cytosol)
   Genes: gva:HMPREF0424_1197

20. Fatty-Acid Synthase (rxn31325_c), EC 2.3.1.85, 2.3.1.86, 4.2.1.58
   D-3-Hydroxydodecanoyl-[acp] <-> H2O + (2E)-Dodecenoyl-[acp]  (cytosol)
   Genes: gva:HMPREF0424_1197

21. 2enoyl-acp reductase (c10:0) (rxn31272_c), EC 1.3.1.9, 2.3.1.86
   Decanoyl-ACP + NAD <-> (2E)-Decenoyl-[acp] + NADH + 2 H+  (cytosol)
   Genes: gva:HMPREF0424_1197

22. Fatty-Acid Synthase (rxn31324_c), EC 2.3.1.85, 2.3.1.86, 4.2.1.58
   (R)-3-Hydroxydecanoyl-[acyl-carrier protein] <-> H2O + H+ + (2E)-Decenoyl-[acp]  (cytosol)
   Genes: gva:HMPREF0424_1197

23. Fatty-Acid Synthase (rxn31323_c), EC 2.3.1.85, 2.3.1.86, 4.2.1.58
   (R)-3-Hydroxyoctanoyl-[acyl-carrier protein] <-> (2E)-Octenoyl-[acp] + H2O  (cytosol)
   Genes: gva:HMPREF0424_1197

24. Trans Oct-2-Enoyl-[Acp] Reductase (rxn25746_c), EC 1.3.1.9, 2.3.1.86
   Octanoyl-ACP + NAD <-> NADH + H+ + (2E)-Octenoyl-[acp]  (cytosol)
   Genes: gva:HMPREF0424_1197

25. Fatty-Acid Synthase (rxn31326_c), EC 2.3.1.85, 2.3.1.86, 4.2.1.59
   HMA <-> (2E)-Tetradecenoyl-[acp] + H2O  (cytosol)
   Genes: gva:HMPREF0424_1197

26. C-acyltransferase(decarboxylating, oxoacyl- and enoyl-reducing) (rxn31275_c), EC 1.3.1.9, 2.3.1.86
   NAD + Myristoyl-ACP <-> NADH + 2 H+ + (2E)-Tetradecenoyl-[acp]  (cytosol)
   Genes: gva:HMPREF0424_1197

27. 2enoyl-acp reductase (c16:0) (rxn31277_c), EC 1.3.1.9, 2.3.1.86
   NAD + hexadecanoyl-acp <-> (2E)-Hexadecenoyl-[acp] + NADH + H+  (cytosol)
   Genes: gva:HMPREF0424_1197

28. Fatty-Acid Synthase (rxn31327_c), EC 2.3.1.85, 2.3.1.86, 4.2.1.61
   2 H+ + R-3-hydroxypalmitoyl-acyl-carrierprotein- <-> H2O + (2E)-Hexadecenoyl-[acp]  (cytosol)
   Genes: gva:HMPREF0424_1197

29. Trans Hex-2-Enoyl-[Acp]-Reductase (rxn25745_c), EC 1.3.1.9, 2.3.1.86
   Hexanoyl-ACP + NAD <-> (2E)-Hexenoyl-[acp] + NADH + H+  (cytosol)
   Genes: gva:HMPREF0424_1197

30. Fatty-Acid Synthase (rxn31322_c), EC 2.3.1.85, 2.3.1.86, 4.2.1.58
   D-3-Hydroxyhexanoyl-[acp] <-> H2O + (2E)-Hexenoyl-[acp]  (cytosol)
   Genes: gva:HMPREF0424_1197

31. 2enoyl-acp reductase (c4:0) (rxn31253_c), EC 1.3.1.9, 2.3.1.86
   Butyryl-ACP + NAD <-> But-2-enoyl-[acyl-carrier protein] + NADH + 2 H+  (cytosol)
   Genes: gva:HMPREF0424_1197

32. Crotonoyl-[Acyl-Carrier-Protein] Hydratase (rxn31321_c), EC 4.2.1.58
   (R)-3-Hydroxybutanoyl-[acyl-carrier protein] <-> H2O + But-2-enoyl-[acyl-carrier protein]  (cytosol)
   Genes: gva:HMPREF0424_1197

33. ACCOACr (rxn38011_c), EC 6.4.1.2
   ATP + Acetyl-CoA + H2CO3 -> ADP + Phosphate + H+ + Malonyl-CoA  (cytosol)
   Genes: gva:HMPREF0424_1199

Genes: gva:HMPREF0424_0949, gva:HMPREF0424_0860, gva:HMPREF0424_0812, gva:HMPREF0424_1197, gva:HMPREF0424_1199